Valine, leucine and isoleucine degradation in an organism or community that the file does not name
Subsystem of iCTH669 (maranasgroup/iCTH669), a genome-scale metabolic model of an organism or community that the file does not name. It holds 4 reactions and 2 genes.
The model file names no subsystems; reactions are grouped by the subsystem or pathway that their identifiers have in BiGG, VMH, KEGG or MetaCyc, so a group may be only a fragment of its pathway.

- 3 Hydroxyisovaleryl CoA c <=> Dimethylacryloyl CoA c + H2O_c + H plus c in the cytosol. Enoyl-coa hydratase, 3-Hydroxyisovaleryl-CoA forming (EC 4.2.1.17), encoded by GenBank_Enoyl__CoA_hydratase/isomerase_Clo1313_2312.
- H2O_c + 3 Oxo 2 methylpropanoate c + NAD_c => 2 H plus c + Methylmalonate_c + NADH_c in the cytosol. Aldehyde dehydrogenase (NAD+) (EC 1.2.1.3), encoded by GenBank_Aldehyde_Dehydrogenase_Clo1313_2911.
- 2 methyl 3 hydroxy butyryl CoA c <=> Tiglyl CoA c + H2O_c in the cytosol. 2 Methylprop 2 enoyl CoA  2 Methylbut 2 enoyl CoA (EC 4.2.1.17), encoded by GenBank_Enoyl__CoA_hydratase/isomerase_Clo1313_2312.
- CoA_c + 3 Oxo 2 methylpropanoate c + NAD_c => CO2_c + NADH_c + Propionyl CoA c in the cytosol. Methylmalonate-semialdehyde dehydrogenase (acylating) (EC 1.2.1.27), no gene assigned.

Genes: GenBank_Aldehyde_Dehydrogenase_Clo1313_2911, GenBank_Enoyl__CoA_hydratase/isomerase_Clo1313_2312